Atrazine degradation in Lactobacillus gasseri DSM 14869
Subsystem of Lactobacillus gasseri DSM 14869 (Tjmoutinho/Lactobacillus), a genome-scale metabolic model of Lactobacillus gasseri DSM 14869. It holds 4 reactions and 3 genes.
The model file names no subsystems; reactions are grouped by the subsystem or pathway that their identifiers have in BiGG, VMH, KEGG or MetaCyc, so a group may be only a fragment of its pathway.

- H2O + H+ + Cyromazine ⇌ NH3 + N-Cyclopropylammeline in the cytosol. rxn04779 (EC 3.5.4.-), encoded by 1380360_._3_._peg_._1289.
- H2O + H+ + N-Cyclopropylammeline ⇌ NH3 + N-Cyclopropylammelide in the cytosol. rxn04780 (EC 3.5.4.-), encoded by 1380360_._3_._peg_._1289.
- H2O + H+ + N-Cyclopropylammelide ⇌ Cyanuric acid + Cyclopropylamine in the cytosol. rxn04781 (EC 3.5.4.-), encoded by 1380360_._3_._peg_._1289.
- H2O + Biuret ⇌ NH3 + Allophanate in the cytosol. biuret amidohydrolase (EC 3.5.1.84), encoded by 1380360_._3_._peg_._1532 or 1380360_._3_._peg_._360.